Degradation of aromatic compounds - Variovorax sp. PAMC28562
KEGG pathway vax01220
Organism: Variovorax sp. PAMC28562 (Prokaryotes > Bacteria > Betaproteobacteria > Variovorax)
Genes are placed on KEGG's reference pathway by orthology. The organism may not use every step.
Class: Pathway map

Microorganisms are known to be capable of degrading diverse chemical substances including man-made chemicals in the environment that are mostly aromatic compounds. This diagram illustrates combination patterns of reaction modules for biodegradation of aromatic compounds, consisting of three main types of ring dihydroxylation modules, followed by meta- or ortho-cleavage modules, together with an optional preprocessing module for converting methyl group to carboxyl group on the aromatic ring.

## Reactions
2-Hydroxymuconate semialdehyde => 2-Hydroxymuconate. 2-Hydroxymuconate semialdehyde + NAD+ + H2O <=> 2-Hydroxymuconate + NADH + H+ (R02762, EC 1.2.1.85). Catalysed by aminomuconate-semialdehyde/2-hydroxymuconate-6-semialdehyde dehydrogenase: H7F36_21275.
2-Hydroxy-5-methyl-cis,cis-muconic semialdehyde => 2-Hydroxy-5-methyl-cis,cis-muconate. 2-Hydroxy-5-methyl-cis,cis-muconic semialdehyde + NAD+ + H2O <=> 2-Hydroxy-5-methyl-cis,cis-muconate + NADH + H+ (R05353, EC 1.2.1.85). Catalysed by aminomuconate-semialdehyde/2-hydroxymuconate-6-semialdehyde dehydrogenase: H7F36_21275.
trans-Cinnamate => cis-3-(3-Carboxyethenyl)-3,5-cyclohexadiene-1,2-diol. trans-Cinnamate + Oxygen + NADH + H+ <=> cis-3-(3-Carboxyethenyl)-3,5-cyclohexadiene-1,2-diol + NAD+ (R06783, EC 1.14.12.19). Catalysed by 3-phenylpropionate/trans-cinnamate dioxygenase ferredoxin reductase component: H7F36_10780.
trans-3-Hydroxycinnamate => trans-2,3-Dihydroxycinnamate. trans-3-Hydroxycinnamate + Oxygen + NADH + H+ <=> trans-2,3-Dihydroxycinnamate + H2O + NAD+ (R06787, EC 1.14.13.127). Catalysed by 3-(3-hydroxy-phenyl)propionate hydroxylase: H7F36_04390.
5-Carboxymethyl-2-hydroxymuconate <=> 5-Carboxy-2-oxohept-3-enedioate (R04379, EC 5.3.3.10). Catalysed by 5-carboxymethyl-2-hydroxymuconate isomerase: H7F36_06470.
2-Oxo-2,3-dihydrofuran-5-acetate => 3-Oxoadipate. 2-Oxo-2,3-dihydrofuran-5-acetate + H2O <=> 3-Oxoadipate (R02991, EC 3.1.1.24). Catalysed by 3-oxoadipate enol-lactonase: H7F36_11785, H7F36_14620.
2-Hydroxycyclohexane-1-carbonyl-CoA => 2-Oxocyclohexane-1-carbonyl-CoA. 2-Hydroxycyclohexane-1-carbonyl-CoA + NAD+ <=> 2-Oxocyclohexane-1-carbonyl-CoA + NADH + H+ (R05582, EC 1.1.1.-). Catalysed by 2-hydroxycyclohexanecarboxyl-CoA dehydrogenase: H7F36_13060.
3,4-Dihydroxybenzoate => 3-Carboxy-cis,cis-muconate. 3,4-Dihydroxybenzoate + Oxygen <=> 3-Carboxy-cis,cis-muconate (R01631, EC 1.13.11.3). Catalysed by protocatechuate 3,4-dioxygenase, alpha subunit: pcaG (H7F36_01635); protocatechuate 3,4-dioxygenase, beta subunit: pcaH (H7F36_01630).
3-Carboxy-cis,cis-muconate => 2-Carboxy-2,5-dihydro-5-oxofuran-2-acetate. 2-Carboxy-2,5-dihydro-5-oxofuran-2-acetate <=> 3-Carboxy-cis,cis-muconate (R03307, EC 5.5.1.2). Catalysed by 3-carboxy-cis,cis-muconate cycloisomerase: pcaB (H7F36_14610).
2-Carboxy-2,5-dihydro-5-oxofuran-2-acetate => 2-Oxo-2,3-dihydrofuran-5-acetate. 2-Carboxy-2,5-dihydro-5-oxofuran-2-acetate <=> 2-Oxo-2,3-dihydrofuran-5-acetate + CO2 (R03470, EC 4.1.1.44). Catalysed by 4-carboxymuconolactone decarboxylase: H7F36_14615, H7F36_17630.
4-Hydroxybenzoate => 3,4-Dihydroxybenzoate. 4-Hydroxybenzoate + Oxygen + NADPH + H+ <=> 3,4-Dihydroxybenzoate + NADP+ + H2O (R01298, EC 1.14.13.2). Catalysed by p-hydroxybenzoate 3-monooxygenase: pobA (H7F36_15895).
epsilon-Caprolactone => 6-Hydroxyhexanoic acid. epsilon-Caprolactone + H2O <=> 6-Hydroxyhexanoic acid (R03751, EC 3.1.1.17). Catalysed by gluconolactonase: H7F36_08520, H7F36_20700.
2-Chloromaleylacetate => 2-Maleylacetate. 2-Chloromaleylacetate + NADH <=> 2-Maleylacetate + NAD+ + Cl- (R05355, EC 1.3.1.32). Catalysed by maleylacetate reductase: H7F36_07990, H7F36_20640.
3-(3-Hydroxyphenyl)propanoic acid => 3-(2,3-Dihydroxyphenyl)propanoate. 3-(3-Hydroxyphenyl)propanoic acid + Oxygen + NADH + H+ <=> 3-(2,3-Dihydroxyphenyl)propanoate + H2O + NAD+ (R06786, EC 1.14.13.127). Catalysed by 3-(3-hydroxy-phenyl)propionate hydroxylase: H7F36_04390.
Phenylpropanoate => cis-3-(Carboxy-ethyl)-3,5-cyclo-hexadiene-1,2-diol. Phenylpropanoate + Oxygen + NADH + H+ <=> cis-3-(Carboxy-ethyl)-3,5-cyclo-hexadiene-1,2-diol + NAD+ (R06782, EC 1.14.12.19). Catalysed by 3-phenylpropionate/trans-cinnamate dioxygenase ferredoxin reductase component: H7F36_10780.
1-Hydroxymethylnaphthalene => 1-Naphthaldehyde. 1-Hydroxymethylnaphthalene + NAD+ <=> 1-Naphthaldehyde + NADH + H+ (R06917, EC 1.1.1.1). Catalysed by S-(hydroxymethyl)glutathione dehydrogenase / alcohol dehydrogenase: H7F36_12470; alcohol dehydrogenase, propanol-preferring: adhP (H7F36_19270).
(2-Naphthyl)methanol => 2-Naphthaldehyde. (2-Naphthyl)methanol + NAD+ <=> 2-Naphthaldehyde + NADH + H+ (R06927, EC 1.1.1.1). Catalysed by S-(hydroxymethyl)glutathione dehydrogenase / alcohol dehydrogenase: H7F36_12470; alcohol dehydrogenase, propanol-preferring: adhP.
2-Bromomaleylacetate => 2-Maleylacetate. 2-Bromomaleylacetate + NADH + H+ <=> 2-Maleylacetate + NAD+ + Bromide (R07781, EC 1.3.1.32). Catalysed by maleylacetate reductase: H7F36_07990, H7F36_20640.
